Biosynthesis of ansamycins in Burkholderia cepacia GG4
Subsystem of Path2Models BMID000000142281, a genome-scale metabolic model of Burkholderia cepacia GG4. It holds 1 reaction and 1 gene.
The model assigns no subsystems; reactions are grouped by the KEGG pathway of their KEGG reaction, so a group may be only a fragment of its pathway. Arrows are two-way because the pipeline did not curate directions.

- sedoheptulose 7-phosphate(2-) + 1-deoxy-1-imino-D-erythrose 4-phosphate <-> 3-amino-3-deoxy-D-fructose 6-phosphate + D-ribose 5-phosphate in the intracellular. sedoheptulose-7-phosphate:D-glyceraldehyde-3-phosphate glycolaldehydetransferase (EC 2.2.1.-, 2.2.1.1), encoded by GEM_2885.